Alanine, aspartate and glutamate metabolism in Gardnerella vaginalis
Subsystem of 2702.100 (emmamglass/Gardnerella_Pangenome), a genome-scale metabolic model of Gardnerella vaginalis. It holds 11 reactions and 17 genes.
The model file names no subsystems; reactions are grouped by the subsystem or pathway that their identifiers have in BiGG, VMH, KEGG or MetaCyc, so a group may be only a fragment of its pathway.
Identifiers like gvh:HMPREF9231_0963 are KEGG genes, often of other species, which seem to stand in for this genome's matching genes.

reaction | equation | compartment | EC | gene rule | PMID
rxn27717_c: ARGSS | Citrulline + ATP + L-Aspartate -> L-Argininosuccinate + PPi + AMP + 2 H+ | cytosol | 6.3.4.5 | gvh:HMPREF9231_0963 | -
rxn27716_c: 2-(Nomega-L-arginino)succinate arginine-lyase (fumarate-forming) | L-Argininosuccinate <-> L-Arginine + Fumarate | cytosol | 4.3.2.1 | cbol:CGC65_22565 or gva:HMPREF0424_0675 | -
rxn00348_c: Aspartate Racemase | L-Aspartate <-> D-Aspartate | cytosol | 5.1.1.13 | gva:HMPREF0424_0465 | -
rxn19836_c: Glutamate-Ammonia Ligase | NH3 + ATP + L-Glutamate -> Phosphate + L-Glutamine + ADP + H+ | cytosol | 6.3.1.2 | gva:HMPREF0424_1140 or gva:HMPREF0424_1112 | -
rxn27889_c: GOGAT | NADP + 2 L-Glutamate <-> NADPH + 2-Oxoglutarate + L-Glutamine + H+ | cytosol | 1.4.1.13 | dms:E8L03_11935 or mcg:GL4_3123 | -
rxn30355_c: 2-oxoglutarate-glutamate aminotransferase | 2-Oxoglutarate + L-Aspartate <-> Oxaloacetate + L-Glutamate | cytosol | 2.6.1.1 | gva:HMPREF0424_1220 | -
rxn27887_c: Glutamate Dehydrogenase 2 | H2O + NADP + L-Glutamate <-> NADPH + NH3 + 2-Oxoglutarate + H+ | cytosol | 1.4.1.3, 1.4.1.4 | dms:E8L03_11935 or mcg:GL4_3123 | -
rxn38029_c: ALT | 2-Oxoglutarate + L-Alanine <-> Pyruvate + L-Glutamate | cytosol | 2.6.1.2 | gva:HMPREF0424_1311 or gva:HMPREF0424_0819 | -
rxn32371_c: Glucosamine--Fructose-6-Phosphate Aminotransferase (Isomerizing) | L-Glutamine + D-fructose-6-phosphate <-> D-Glucosamine phosphate + L-Glutamate | cytosol | 2.6.1.16 | gva:HMPREF0424_1065 | -
rxn30680_c: GLUN | H2O + L-Glutamine -> NH3 + L-Glutamate | cytosol | 3.5.1.2, 3.5.1.38, 6.3.5.4 | ome:OLMES_5582 or gva:HMPREF0424_0918 or gva:HMPREF0424_0917 or haxi:HAALTHF_04080n | -
rxn38046_c: AS | H2O + ATP + L-Aspartate + L-Glutamine -> L-Asparagine + PPi + AMP + L-Glutamate + 2 H+ | cytosol | 6.3.5.4 | gva:HMPREF0424_0474 | -